One subsystem of SRR9206389.asm1 (Gibbons-Lab/2021_microbiome_course_data), a genome-scale metabolic model of an organism or community that the file does not name: 5 reactions and 1 gene.
The model file names no subsystems; reactions are grouped by the subsystem or pathway that their identifiers have in BiGG, VMH, KEGG or MetaCyc, so a group may be only a fragment of its pathway.

reaction | equation | compartment | EC | gene rule | PMID
4 hydroxyphenylacetate 3 monooxygenase nadh | 4-Hydroxyphenylacetate + H+ + NADH + O2 -> 3-4-Dihydroxyphenylacetate + H2O + NAD+ | cytosol | 1.14.14.9 | - | -
3 4 dihydroxyphenylacetate 2 3 dioxygenase | 3-4-Dihydroxyphenylacetate + O2 -> 2-Hydroxy-5-carboxymethylmuconate-Semialdehyde + H+ | cytosol | 1.13.11.15 | - | -
4 carboxy 2 hydroxymuconate 6 semialdehyde dehydrogenase | 2-Hydroxy-5-carboxymethylmuconate-Semialdehyde + H2O + NAD+ -> 5-Carboxymethyl-2-hydroxymuconate + 2 H+ + NADH | cytosol | 1.1.1.312, 1.2.1.60 | - | -
5 carboxymethyl 2 hydroxymuconate delta isomerase | 5-Carboxymethyl-2-hydroxymuconate -> 5-Carboxy-2-oxohept-3-enedioate | cytosol | 5.3.3.10 | - | -
5 carboxy 2 oxohept 3 enedioate decarboxylation | 5-Carboxy-2-oxohept-3-enedioate + H+ -> 2-Hydroxyhepta-2-4-dienedioate + CO2 | cytosol | - | k141_72_81 | -

Subsystem: 4 hydroxyphenylacetate catabolism